Nucleotide interconversion in Streptococcus pneumoniae GA17484
Subsystem of AGORA2 Streptococcus pneumoniae GA17484, a genome-scale metabolic model of Streptococcus pneumoniae GA17484, version 2.01. It holds 53 reactions and 24 genes.

1. Adenylate Kinase, EC 2.7.4.3
   AMP + ATP <=> 2 ADP  (cytosol)
   Genes: 760788.3.205_17.peg
   Rhea 12976; KEGG R00127; MetaNetX MNXR95450

2. adenylate kinase (Inorganic triphosphate), EC 2.7.4.3
   AMP + triphosphate(5-) <=> ADP + Diphosphate  (cytosol)
   Genes: CN38_RS04185
   MetaNetX MNXR480

3. Adentylate Kinase (GTP), EC 2.7.4.10, 2.7.4.4
   AMP + GTP <=> ADP + GDP  (cytosol)
   Genes: 760788.3.205_17.peg
   MetaNetX MNXR95452

4. Adenylate Cyclase, EC 4.6.1.1
   ATP => 3,5-cyclic AMP(1-) + Diphosphate  (cytosol)
   Genes: CN38_RS10140 or CN38_RS10140
   Rhea 15392; KEGG R00089; MetaNetX MNXR95444

5. ADPribose Diphosphatase, EC 3.6.1.13
   ADPribose + Water => AMP + 2 proton + alpha-D-Ribose 5-phosphate  (cytosol)
   Genes: CN38_RS09700
   MetaNetX MNXR95480

6. 3, 5-Bisphosphate Nucleotidase, EC 3.1.3.7, 3.1.3.97
   Water + adenosine 3,5-bismonophosphate(4-) => AMP + hydrogenphosphate  (cytosol)
   Rhea 10043; KEGG R00188; MetaNetX MNXR96321

7. ATPcytidine 5-Phosphotransferase, EC 2.7.1.213, 2.7.1.48
   ATP + Cytidine => ADP + CMP + proton  (cytosol)
   Genes: CN38_RS10555
   Rhea 24677; KEGG R00513; MetaNetX MNXR97041

8. cytidine kinase (GTP), EC 2.7.1.213, 2.7.1.48
   Cytidine + GTP => CMP + GDP + proton  (cytosol)
   Genes: CN38_RS10555
   Rhea 28165; KEGG R00517; MetaNetX MNXR97042

9. Cytidylate Kinase (CMP), EC 2.7.4.14, 2.7.4.25
   ATP + CMP <=> ADP + CDP  (cytosol)
   Genes: CN38_RS08305
   Rhea 11603; KEGG R00512; MetaNetX MNXR97047

10. adenylate kinase (CTP)
   AMP + CTP <=> ADP + CDP  (cytosol)
   Genes: 760788.3.205_17.peg

11. Nucleoside-Diphosphate Kinase (ATP:CDP), EC 2.7.4.6
   ATP + CDP <=> ADP + CTP  (cytosol)
   Genes: CN38_RS11785
   Rhea 25240; KEGG R00570; MetaNetX MNXR101936

12. ribonucleoside-triphosphate reductase (CTP), EC 1.17.4.2
   CTP + Reduced thioredoxin => dCTP + Water + Oxidized thioredoxin  (cytosol)
   Genes: CN38_RS04050
   KEGG R02022; MetaNetX MNXR104076

13. adenylate kinase (dCTP)
   AMP + dCTP <=> ADP + dCDP  (cytosol)
   Genes: 760788.3.205_17.peg

14. Cytidylate Kinase (dCMP), EC 2.7.4.13, 2.7.4.14, 2.7.4.25
   ATP + dCMP <=> ADP + dCDP  (cytosol)
   Genes: CN38_RS08305
   Rhea 25097; KEGG R01665; MetaNetX MNXR97053

15. Nucleoside-Diphosphate Kinase (ATP:dCDP), EC 2.7.4.6
   ATP + dCDP <=> ADP + dCTP  (cytosol)
   Genes: CN38_RS11785
   Rhea 27681; KEGG R02326; MetaNetX MNXR101939

16. Ribonucleoside-Diphosphate Reductase (CDP), EC 1.17.4.1
   CDP + Reduced thioredoxin => dCDP + Water + Oxidized thioredoxin  (cytosol)
   Genes: CN38_RS10430 and CN38_RS10435 and CN38_RS03900
   KEGG R02024; MetaNetX MNXR104064

17. Deoxyguanylate Kinase (dGMP:ATP), EC 2.7.4.12, 2.7.4.13, 2.7.4.8
   ATP + dGMP <=> ADP + dGDP  (cytosol)
   Genes: CN38_RS07650
   Rhea 12700; KEGG R02090; MetaNetX MNXR97320

18. adenylate kinase (dGTP)
   AMP + dGTP <=> ADP + dGDP  (cytosol)
   Genes: 760788.3.205_17.peg

19. Nucleoside-Diphosphate Kinase (ATP:dGDP), EC 2.7.4.6
   ATP + dGDP <=> ADP + dGTP  (cytosol)
   Genes: CN38_RS11785
   Rhea 27693; KEGG R01857; MetaNetX MNXR96118

20. Deoxyuridine Kinase (ATP:Deoxyuridine), EC 2.7.1.145, 2.7.1.21
   ATP + Deoxyuridine => ADP + dUMP + proton  (cytosol)
   Genes: CN38_RS09840
   Rhea 28209; KEGG R02099; MetaNetX MNXR97817

21. Thymidylate Synthase, EC 2.1.1.45
   dUMP + 5,10-Methylenetetrahydrofolate => 7,8-Dihydrofolate + dTMP  (cytosol)
   Genes: 760788.3.611_20.peg
   KEGG R02101; MetaNetX MNXR104889

22. DTMP Kinase, EC 2.7.4.12, 2.7.4.13, 2.7.4.9
   ATP + dTMP => ADP + dTDP  (cytosol)
   Genes: CN38_RS09440
   Rhea 13520; KEGG R02094; MetaNetX MNXR97804

23. adenylate kinase (dTTP)
   AMP + dTTP <=> ADP + dTDP  (cytosol)
   Genes: 760788.3.205_17.peg

24. Nucleoside-Diphosphate Kinase (ATP:dTDP), EC 2.7.4.6
   ATP + dTDP <=> ADP + dTTP  (cytosol)
   Genes: CN38_RS11785
   Rhea 27685; KEGG R02093; MetaNetX MNXR101937

25. Deoxyuridine Phosphorylase, EC 2.4.2.1, 2.4.2.2, 2.4.2.3, 2.4.2.4
   Deoxyuridine + hydrogenphosphate <=> 2-Deoxy-D-ribose 1-phosphate + uracil  (cytosol)
   Genes: (CN38_RS08940 or CN38_RS08955) or CN38_RS08985
   Rhea 22827; KEGG R02484; MetaNetX MNXR97818

26. Nucleoside-Diphosphate Kinase (ATP:GDP), EC 2.7.4.6
   ATP + GDP <=> ADP + GTP  (cytosol)
   Genes: CN38_RS11785
   Rhea 27689; KEGG R00330; MetaNetX MNXR96119

27. Nucleoside-Diphosphate Kinase (ATP:UDP), EC 2.7.4.6
   ATP + UDP <=> ADP + UTP  (cytosol)
   Genes: 760788.3.1791_16.peg
   Rhea 25101; KEGG R00156; MetaNetX MNXR101935

28. CTP Synthase (NH3), EC 6.3.4.2
   ATP + Ammonium + UTP => ADP + CTP + 2 proton + hydrogenphosphate  (cytosol)
   Genes: CN38_RS05285
   Rhea 16600; KEGG R00571; MetaNetX MNXR96944

29. UTPcytidine 5-phosphotransferase, EC 2.7.1.48
   Cytidine + UTP => CMP + proton + UDP  (cytosol)
   Genes: CN38_RS10555
   MetaNetX MNXR73672

30. ribonucleoside-triphosphate reductase (UTP), EC 1.17.4.2
   Reduced thioredoxin + UTP => dUTP + Water + Oxidized thioredoxin  (cytosol)
   Genes: CN38_RS04050
   KEGG R02023; MetaNetX MNXR104079

31. adenylate kinase (dUTP)
   AMP + dUTP <=> ADP + dUDP  (cytosol)
   Genes: 760788.3.205_17.peg

32. Nucleoside-Diphosphate Kinase (ATP:dUDP), EC 2.7.4.6
   ATP + dUDP <=> ADP + dUTP  (cytosol)
   Genes: CN38_RS11785
   Rhea 28585; KEGG R02331; MetaNetX MNXR101938

33. Uridine triphosphate:AMP phosphotransferase, EC 2.7.4.10
   AMP + UTP <=> ADP + UDP  (cytosol)
   Genes: 760788.3.205_17.peg
   MetaNetX MNXR73615

34. Purine-Nucleoside Phosphorylase (Adenosine), EC 2.4.2.1
   Adenosine + hydrogenphosphate <=> Adenine + alpha-D-Ribose 1-phosphate  (cytosol)
   Genes: CN38_RS08940 or CN38_RS08955
   Rhea 27645; KEGG R01561; MetaNetX MNXR103343

35. Purine-Nucleoside Phosphorylase (Xanthosine), EC 2.4.2.-, 2.4.2.1
   hydrogenphosphate + xanthosine <=> alpha-D-Ribose 1-phosphate + Xanthine  (cytosol)
   Genes: CN38_RS08955 or CN38_RS08940
   Rhea 27641; KEGG R02297; MetaNetX MNXR103349

36. Ribonucleoside-Diphosphate Reductase (ADP), EC 1.17.4.1
   ADP + Reduced thioredoxin => dADP + Water + Oxidized thioredoxin  (cytosol)
   Genes: CN38_RS10435 and CN38_RS10430 and CN38_RS03900
   KEGG R02017; MetaNetX MNXR104060

37. adenylate kinase (dATP)
   AMP + dATP <=> ADP + dADP  (cytosol)
   Genes: 760788.3.205_17.peg

38. guanylate kinase (GMPdATP), EC 2.7.4.8
   dATP + GMP <=> dADP + GDP  (cytosol)
   Genes: CN38_RS07650
   MetaNetX MNXR69139

39. Nucleoside-Diphosphate Kinase (ATP:dADP), EC 2.7.4.6
   ATP + dADP <=> ADP + dATP  (cytosol)
   Genes: CN38_RS11785
   Rhea 27677; KEGG R01137; MetaNetX MNXR101940

40. ATP:AMP Phosphotransferase Ec:2.7.4.11
   ATP + dAMP(2-) <=> ADP + dADP  (cytosol)
   Genes: CN38_RS04185
   MetaNetX MNXR68634

41. Ribonucleoside-Diphosphate Reductase (GDP), EC 1.17.4.1
   GDP + Reduced thioredoxin => dGDP + Water + Oxidized thioredoxin  (cytosol)
   Genes: CN38_RS03900 and CN38_RS10430 and CN38_RS10435
   KEGG R02019; MetaNetX MNXR104062

42. Ribonucleoside-Diphosphate Reductase (UDP), EC 1.17.4.1
   Reduced thioredoxin + UDP => dUDP + Water + Oxidized thioredoxin  (cytosol)
   Genes: CN38_RS10435 and CN38_RS10430 and CN38_RS03900
   KEGG R02018; MetaNetX MNXR104066

43. ribonucleoside-triphosphate reductase (ATP), EC 1.17.4.2
   ATP + Reduced thioredoxin => dATP + Water + Oxidized thioredoxin  (cytosol)
   Genes: CN38_RS04050
   KEGG R02014; MetaNetX MNXR104070

44. ribonucleoside-triphosphate reductase (GTP), EC 1.17.4.2
   GTP + Reduced thioredoxin => dGTP + Water + Oxidized thioredoxin  (cytosol)
   Genes: CN38_RS04050
   KEGG R02020; MetaNetX MNXR104073

45. Thymidine Kinase (ATP:Thymidine), EC 2.7.1.145, 2.7.1.21
   ATP + Thymidine => ADP + dTMP + proton  (cytosol)
   Genes: CN38_RS09840
   KEGG R01567; MetaNetX MNXR104885

46. UMP Kinase, EC 2.7.4.14, 2.7.4.22, 2.7.4.4
   ATP + UMP <=> ADP + UDP  (cytosol)
   KEGG R00158; MetaNetX MNXR105118

47. Adenylosuccinate Synthase, EC 6.3.4.4
   L-aspartate + GTP + IMP => N6-(1,2-Dicarboxyethyl)-AMP + GDP + 2 proton + hydrogenphosphate  (cytosol)
   Genes: 760788.3.5.peg
   Rhea 15756; KEGG R01135; MetaNetX MNXR95495

48. ITPcytidine 5-phosphotransferase, EC 2.7.4.14
   Cytidine + ITP(3-) => CMP + proton + IDP(3-)  (cytosol)
   Genes: CN38_RS08305
   MetaNetX MNXR73711

49. Nucleoside-Diphosphate Kinase (ATP:IDP), EC 2.7.4.6
   ATP + IDP(3-) <=> ADP + ITP(3-)  (cytosol)
   Genes: CN38_RS11785
   Rhea 30350; KEGG R00722; MetaNetX MNXR101941

50. Guanylate Kinase (GMP:ATP), EC 2.7.4.8
   ATP + GMP <=> ADP + GDP  (cytosol)
   Genes: CN38_RS07650
   Rhea 20783; KEGG R00332; MetaNetX MNXR100144

51. GMP Reductase, EC 1.7.1.7
   GMP + 2 proton + Nicotinamide adenine dinucleotide phosphate - reduced => IMP + Nicotinamide adenine dinucleotide phosphate + Ammonium  (cytosol)
   Genes: 760788.3.1573.peg
   Rhea 17188; KEGG R01134; MetaNetX MNXR100382

52. IMP Dehydrogenase, EC 1.1.1.205
   Water + IMP + Nicotinamide adenine dinucleotide => proton + Nicotinamide adenine dinucleotide - reduced + Xanthosine 5-phosphate  (cytosol)
   Genes: 760788.3.1718_19.peg
   Rhea 11711; KEGG R01130; MetaNetX MNXR100830

53. GMP Synthase, EC 6.3.5.2
   ATP + L-glutamine + Water + Xanthosine 5-phosphate => AMP + L-glutamate + GMP + 2 proton + Diphosphate  (cytosol)
   Genes: 760788.3.2084_17.peg
   Rhea 11683; KEGG R01231; MetaNetX MNXR100384

Genes: 760788.3.205_17.peg, CN38_RS04185, CN38_RS10140, CN38_RS09700, 760788.3.5.peg, CN38_RS05285, CN38_RS10555, CN38_RS08305, CN38_RS07650, CN38_RS09440, CN38_RS09840, CN38_RS08940, CN38_RS08955, CN38_RS08985, 760788.3.1573.peg, 760788.3.2084_17.peg, 760788.3.1718_19.peg, CN38_RS11785, 760788.3.1791_16.peg, CN38_RS10435, CN38_RS10430, CN38_RS03900, CN38_RS04050, 760788.3.611_20.peg